Nitrotoluene degradation in Helicobacter pylori 2017
Subsystem of Path2Models BMID000000142361, a genome-scale metabolic model of Helicobacter pylori 2017. It holds 1 reaction and 4 genes.
The model assigns no subsystems; reactions are grouped by the KEGG pathway of their KEGG reaction, so a group may be only a fragment of its pathway. Arrows are two-way because the pipeline did not curate directions.

1. R08034, EC 1.12.7.2, 1.12.99.6, 1.2.7.1, 1.2.7.4, 1.2.99.2, 2.1.1.245
   2,4-Diamino-6-nitrotoluene <-> 2,4-Diamino-6-hydroxylaminotoluene  (intracellular)
   Genes: hp2017_1060 or hp2017_1061 or hp2017_1062 or hp2017_1063